One subsystem of Generated from BioCyc Pathway/Genome Database (bernardnguyen/RetSynth), a genome-scale metabolic model of an organism or community that the file does not name: 16 reactions and 5 genes.

1. RXN66-526[CCO-PERI-BAC]-ALPHA-GLC-6-P/WATER//GLC/Pi.42., EC 3.1.3.9, 3.1.3.58
   alpha-D-glucose 6-phosphate + H2O → beta-D-glucopyranose + phosphate  (CCO-PERI-BAC)
   Genes: b0383

2. RXN66-526[CCO-CYTOSOL]-ALPHA-GLC-6-P/WATER//GLC/Pi.41., EC 3.1.3.9, 3.1.3.58
   alpha-D-glucose 6-phosphate + H2O → beta-D-glucopyranose + phosphate  (CCO-CYTOSOL)
   Genes: (b0822) or (b3697) or (b2293) or (b3826)

3. RXN66-526[CCO-PERI-BAC]-ALPHA-GLC-6-P/WATER//Glucopyranose/Pi.52., EC 3.1.3.9, 3.1.3.58
   alpha-D-glucose 6-phosphate + H2O → D-glucopyranose + phosphate  (CCO-PERI-BAC)
   Genes: b0383

4. RXN66-526[CCO-CYTOSOL]-ALPHA-GLC-6-P/WATER//Glucopyranose/Pi.51., EC 3.1.3.9, 3.1.3.58
   alpha-D-glucose 6-phosphate + H2O → D-glucopyranose + phosphate  (CCO-CYTOSOL)
   Genes: (b0822) or (b3697) or (b2293) or (b3826)

5. RXN66-526[CCO-PERI-BAC]-GLC-6-P/WATER//ALPHA-GLUCOSE/Pi.46., EC 3.1.3.9, 3.1.3.58
   beta-D-glucose 6-phosphate + H2O → alpha-D-glucopyranose + phosphate  (CCO-PERI-BAC)
   Genes: b0383

6. RXN66-526[CCO-CYTOSOL]-GLC-6-P/WATER//ALPHA-GLUCOSE/Pi.45., EC 3.1.3.9, 3.1.3.58
   beta-D-glucose 6-phosphate + H2O → alpha-D-glucopyranose + phosphate  (CCO-CYTOSOL)
   Genes: (b0822) or (b3697) or (b2293) or (b3826)

7. RXN66-526[CCO-PERI-BAC]-GLC-6-P/WATER//GLC/Pi.36., EC 3.1.3.9, 3.1.3.58
   beta-D-glucose 6-phosphate + H2O → beta-D-glucopyranose + phosphate  (CCO-PERI-BAC)
   Genes: b0383

8. RXN66-526[CCO-CYTOSOL]-GLC-6-P/WATER//GLC/Pi.35., EC 3.1.3.9, 3.1.3.58
   beta-D-glucose 6-phosphate + H2O → beta-D-glucopyranose + phosphate  (CCO-CYTOSOL)
   Genes: (b0822) or (b3697) or (b2293) or (b3826)

9. RXN66-526[CCO-PERI-BAC]-GLC-6-P/WATER//Glucopyranose/Pi.46., EC 3.1.3.9, 3.1.3.58
   beta-D-glucose 6-phosphate + H2O → D-glucopyranose + phosphate  (CCO-PERI-BAC)
   Genes: b0383

10. RXN66-526[CCO-CYTOSOL]-GLC-6-P/WATER//Glucopyranose/Pi.45., EC 3.1.3.9, 3.1.3.58
   beta-D-glucose 6-phosphate + H2O → D-glucopyranose + phosphate  (CCO-CYTOSOL)
   Genes: (b0822) or (b3697) or (b2293) or (b3826)

11. RXN66-526[CCO-PERI-BAC]-D-glucopyranose-6-phosphate/WATER//ALPHA-GLUCOSE/Pi.66., EC 3.1.3.9, 3.1.3.58
   D-glucopyranose 6-phosphate + H2O → alpha-D-glucopyranose + phosphate  (CCO-PERI-BAC)
   Genes: b0383

12. RXN66-526[CCO-CYTOSOL]-D-glucopyranose-6-phosphate/WATER//ALPHA-GLUCOSE/Pi.65., EC 3.1.3.9, 3.1.3.58
   D-glucopyranose 6-phosphate + H2O → alpha-D-glucopyranose + phosphate  (CCO-CYTOSOL)
   Genes: (b0822) or (b3697) or (b2293) or (b3826)

13. RXN66-526[CCO-PERI-BAC]-D-glucopyranose-6-phosphate/WATER//GLC/Pi.56., EC 3.1.3.9, 3.1.3.58
   D-glucopyranose 6-phosphate + H2O → beta-D-glucopyranose + phosphate  (CCO-PERI-BAC)
   Genes: b0383

14. RXN66-526[CCO-CYTOSOL]-D-glucopyranose-6-phosphate/WATER//GLC/Pi.55., EC 3.1.3.9, 3.1.3.58
   D-glucopyranose 6-phosphate + H2O → beta-D-glucopyranose + phosphate  (CCO-CYTOSOL)
   Genes: (b0822) or (b3697) or (b2293) or (b3826)

15. RXN66-526[CCO-PERI-BAC]-D-glucopyranose-6-phosphate/WATER//Glucopyranose/Pi.66., EC 3.1.3.9, 3.1.3.58
   D-glucopyranose 6-phosphate + H2O → D-glucopyranose + phosphate  (CCO-PERI-BAC)
   Genes: b0383

16. RXN66-526[CCO-CYTOSOL]-D-glucopyranose-6-phosphate/WATER//Glucopyranose/Pi.65., EC 3.1.3.9, 3.1.3.58
   D-glucopyranose 6-phosphate + H2O → D-glucopyranose + phosphate  (CCO-CYTOSOL)
   Genes: (b0822) or (b3697) or (b2293) or (b3826)

Genes: b0383, b0822, b3697, b2293, b3826

Subsystem: gluconeogenesis III